output_pathwaytools_ec042 (PaulineGHG/aucomana): pyruvate fermentation to ethanol I
Organism: an organism or community that the file does not name
3 reactions and 10 genes.

1. aldehyde-alcohol dehydrogenase [includes: alcohol dehydrogenase; acetaldehyde dehydrogenase [acetylating]]
   ethanol + NAD+ <-> acetaldehyde + NADH + H+  (cytosol)
   Genes: (EC042_3900) or (EC042_1294) or (EC042_1611) or (EC042_2652) or (EC042_0393)

2. aldehyde-alcohol dehydrogenase [includes: alcohol dehydrogenase; acetaldehyde dehydrogenase [acetylating]]
   acetaldehyde + CoA + NAD+ <-> acetyl-CoA + NADH + H+  (cytosol)
   Genes: (EC042_1294) or (EC042_0388) or (EC042_2654)

3. formate acetyltransferase 2
   formate + acetyl-CoA <-> pyruvate + CoA  (cytosol)
   Genes: (EC042_0912) or (EC042_0993) or (EC042_4326)